Recon3D_Harvey_Used_in_Script_120502 (opencobra/COBRA.papers): Glutamate metabolism
Organism: Homo sapiens
16 reactions and 16 genes.

1. L-Alanine Transaminase (ALATA_L), EC 2.6.1.2
   2-Oxoglutarate + L-Alanine <-> Pyruvate + L-Glutamate  (cytosol)
   Genes: GPT or GPT2

2. Glutamate Decarboxylase (GLUDC), EC 4.1.1.15
   H+ + L-Glutamate -> CO2 + 4-Aminobutanoate  (cytosol)
   Genes: GAD1 or GAD2 or GAD1

3. Glutamine Synthetase (GLNS), EC 6.3.1.2
   Ammonium + ATP C10H12N5O13P3 + L-Glutamate -> H+ + ADP C10H12N5O10P2 + Phosphate + L-Glutamine  (cytosol)
   Genes: GLUL or LGSN

4. Glutaminase (HMR_9802)
   H2O + L-Glutamine -> Ammonium + L-Glutamate  (cytosol)
   Genes: GLS2

5. Carbamoyl-Phosphate Synthase (Ammonia), Mitochondrial (CBPSam), EC 6.3.4.16, 6.3.5.5
   2 ATP C10H12N5O13P3 + Bicarbonate + Ammonium -> 2 H+ + 2 ADP C10H12N5O10P2 + Phosphate + Carbamoyl phosphate  (mitochondrion)
   Genes: CPS1 or CPS1

6. Glutaminase, Mitochondrial (GLUNm), EC 1.4.1.13, 1.4.7.1, 3.5.1.2
   H2O + L-Glutamine -> L-Glutamate + Ammonium  (mitochondrion)
   Genes: GLS or GLS2 or GLS2

7. 4-Aminobutyrate Transaminase, Reversible, Mitochondrial (ABTArm), EC 2.6.1.19
   2-Oxoglutarate + 4-Aminobutanoate <-> L-Glutamate + Succinic semialdehyde  (mitochondrion)
   Genes: ABAT or ABAT

8. Glutamate Dehydrogenase (NAD), Mitochondrial (GLUDxm)
   H2O + NAD+ + L-Glutamate <-> H+ + 2-Oxoglutarate + NADH + Ammonium  (mitochondrion)
   Genes: GLUD2 or GLUD1

9. Glutamate Dehydrogenase (NADP), Mitochondrial (GLUDym), EC 1.4.1.13, 1.4.1.3, 1.4.1.4
   H2O + NADP+ + L-Glutamate <-> H+ + NADPH + 2-Oxoglutarate + Ammonium  (mitochondrion)
   Genes: GLUD2 or GLUD1

10. Succinate-Semialdehyde:NAD+ Oxidoreductase (r0178)
   H2O + NAD+ + Succinic semialdehyde <-> 2 H+ + NADH + Succinate  (mitochondrion)
   Genes: ALDH5A1

11. Succinate-Semialdehyde:NADP+ Oxidoreductase (r0179), EC 1.2.1.16, 1.2.1.79
   H2O + NADP+ + Succinic semialdehyde -> 2 H+ + NADPH + Succinate  (mitochondrion)

12. Formation of 4-Hydroxy-Butyrate (4OHBUTm)
   H+ + NADH + Succinic semialdehyde -> NAD+ + 4-Hydroxy-Butyrate  (mitochondrion)

13. Glutathione Oxidoreductase (GTHO)
   H+ + NADPH + Oxidized glutathione -> NADP+ + 2 Reduced glutathione  (cytosol)
   Genes: GSR

14. Glutathione Oxidoreductase (GTHOm), EC 1.8.1.7
   H+ + NADPH + Oxidized glutathione -> NADP+ + 2 Reduced glutathione  (mitochondrion)
   Genes: GSR

15. 1-Pyrroline-5-Carboxylate Dehydrogenase, Mitochondrial (P5CDm), EC 1.2.1.88, 1.5.1.12
   2 H2O + NAD+ + 1-Pyrroline-5-carboxylate -> H+ + NADH + L-Glutamate  (mitochondrion)
   Genes: ALDH4A1 or ALDH4A1

16. Aspartate Ammonia-Lyase (HMR_3831)
   L-Aspartate -> Ammonium + Fumarate  (cytosol)
   Genes: FH

Genes: ABAT, GPT, GPT2, CPS1, GAD1, GAD2, GLUD2, GLUD1, GLS, GLS2, GSR, ALDH4A1, ALDH5A1, GLUL, LGSN, FH